ectoine biosynthesis in an organism or community that the file does not name
Subsystem of MJR8396C (wtscott31/megasphaera-mjr8396c-gem), a genome-scale metabolic model of an organism or community that the file does not name. It holds 3 reactions and 3 genes.

1. ATP:L-aspartate 4-phosphotransferase (rxn00337_c0), EC 2.7.2.4
   ATP + L-Aspartate <=> ADP + 4-Phospho-L-aspartate  (cytosol)
   Genes: KQ958153_1_91
   KEGG R00480; MetaNetX MNXR96085

2. L-Aspartate-4-semialdehyde:NADP+ oxidoreductase (phosphorylating) (rxn01643_c0), EC 1.2.1.11
   Phosphate + NADP + L-Aspartate4-semialdehyde <=> H+ + NADPH + 4-Phospho-L-aspartate  (cytosol)
   Genes: KQ958188_1_25
   KEGG R02291; MetaNetX MNXR96039

3. L-2,4-diaminobutyrate:2-oxoglutarate 4-aminotransferase (rxn04786_c0), EC 2.6.1.76
   L-Glutamate + L-Aspartate4-semialdehyde <=> 2-Oxoglutarate + L-2,4-Diaminobutyrate  (cytosol)
   Genes: KQ958161_1_21
   KEGG R06977; MetaNetX MNXR97074